Fatty Acid Degradation in an organism or community that the file does not name
Subsystem of Mergem of Model Exported from COBRA Toolbox translated to bigg (mergem v1.1.0) (felipeg210303/GEMcompare), a genome-scale metabolic model of an organism or community that the file does not name. It holds 4 reactions.
The model file names no subsystems; reactions are grouped by the subsystem or pathway that their identifiers have in BiGG, VMH, KEGG or MetaCyc, so a group may be only a fragment of its pathway.

1. Acyl-CoA dehydrogenase (hexanoyl-CoA), EC 1.3.1.44
   H+ + Trans-Hex-2-enoyl-CoA + Nicotinamide adenine dinucleotide - reduced ⇌ Hexanoyl-CoA (n-C6:0CoA) + Nicotinamide adenine dinucleotide  (cytoplasm)

2. Acyl-CoA dehydrogenase (octanoyl-CoA), EC 1.3.99.3
   Nicotinamide adenine dinucleotide + Octanoyl-CoA (n-C8:0CoA) ⇌ H+ + Nicotinamide adenine dinucleotide - reduced + Trans-Oct-2-enoyl-CoA  (cytoplasm)

3. 3-hydroxyacyl-CoA dehydratase (3-hydroxydodecanoyl-CoA), EC 4.2.1.17, 4.2.1.74
   (S)-3-Hydroxydodecanoyl-CoA ⇌ Trans-Dodec-2-enoyl-CoA + H2O  (cytoplasm)

4. Fatty acid  CoA ligase  octadecanoate, EC 6.2.1.3
   ATP + Coenzyme A + Octadecanoate (n-C18:0) → AMP + Diphosphate + Stearyl CoA n C180CoA  (cytoplasm)